Chloroalkane and chloroalkene degradation - Pseudomonas protegens CHA0
KEGG pathway pprc00625
Organism: Pseudomonas protegens CHA0 (Prokaryotes > Bacteria > other Gammaproteobacteria > Pseudomonas)
Derived from the reference map by orthology, which does not show that the pathway is active here.
Class: Metabolism > Xenobiotics biodegradation and metabolism

## Reactions
* Formaldehyde => Formate. Formaldehyde + NAD+ + H2O <=> Formate + NADH + H+ (R00604, EC 1.2.1.46). Catalysed by glutathione-independent formaldehyde dehydrogenase: fdhA (PFLCHA0_c56760).
* 2-Chloroethanol => Chloroacetaldehyde. 2-Chloroethanol + 2 Ferricytochrome c <=> Chloroacetaldehyde + 2 Ferrocytochrome c + 2 H+ (R05285, EC 1.1.2.8). Catalysed by alcohol dehydrogenase (cytochrome c): exaA1 (PFLCHA0_c22780), exaA2 (PFLCHA0_c22820).
* Chloroacetaldehyde => Chloroacetic acid. Chloroacetaldehyde + NAD+ + H2O <=> Chloroacetic acid + NADH + H+ (R05286, EC 1.2.1.3). Catalysed by aldehyde dehydrogenase (NAD+): yfmT (PFLCHA0_c35090), puuC3 (PFLCHA0_c36890).
* trans-3-Chloro-2-propene-1-ol => trans-3-Chloroallyl aldehyde. trans-3-Chloro-2-propene-1-ol + NAD+ <=> trans-3-Chloroallyl aldehyde + NADH + H+ (R05233, EC 1.1.1.1). Catalysed by S-(hydroxymethyl)glutathione dehydrogenase / alcohol dehydrogenase: frmA (PFLCHA0_c12210); alcohol dehydrogenase: adhB1 (PFLCHA0_c14350).
* trans-3-Chloroallyl aldehyde => trans-3-Chloroacrylic acid. trans-3-Chloroallyl aldehyde + H2O <=> trans-3-Chloroacrylic acid + 2 H+ (R05237, EC 1.2.1.3). Catalysed by aldehyde dehydrogenase (NAD+): yfmT, puuC3.
* cis-3-Chloro-2-propene-1-ol => cis-3-Chloroallyl aldehyde. cis-3-Chloro-2-propene-1-ol + NAD+ <=> cis-3-Chloroallyl aldehyde + NADH + H+ (R05234, EC 1.1.1.1). Catalysed by S-(hydroxymethyl)glutathione dehydrogenase / alcohol dehydrogenase: frmA; alcohol dehydrogenase: adhB1.
* cis-3-Chloroallyl aldehyde => cis-3-Chloroacrylic acid. cis-3-Chloroallyl aldehyde + H2O <=> cis-3-Chloroacrylic acid + 2 H+ (R05238, EC 1.2.1.3). Catalysed by aldehyde dehydrogenase (NAD+): yfmT, puuC3.
